Cell wall biosynthesis in Mycobacterium abscessus 3A 0731
Subsystem of AGORA2 Mycobacterium abscessus 3A 0731, a genome-scale metabolic model of Mycobacterium abscessus 3A 0731, version 2.01. It holds 56 reactions and 22 genes.
Reactions are grouped by the subsystem they have in other AGORA2 strains.

- N-Acetyl-beta-D-mannosaminyl-1,4-N-acetyl-D- glucosaminyldiphosphoundecaprenol + 45 CDPglycerol ⇌ 45 CMP + 45 H+ + Prenol-45n teichoic acid in the cytoplasm. CDP-glycerol polyglycerophosphate glycerophosphotransferase, no gene assigned.
- 45 D-alanine + 45 ATP + Prenol-45n teichoic acid → 45 AMP + 45 H2O + 45 Diphosphate + Prenol-45n teichoic acid-alanine substituted in the cytoplasm. D-alanine-polyphosphoribitol ligase, no gene assigned.
- Peptidoglycan polymer (n-1 subunits) + Prenol-45n teichoic acid-alanine substituted ⇌ glycerol teichoic acid (n=45), linked, D-ala substituted + Undecaprenyl phosphate in the cytoplasm. Teichoic acid D-alanine substituted export, no gene assigned.
- UDP-N-acetyl-alpha-D-glucosamine(2-) + Undecaprenyl phosphate → UMP + Undecaprenyl diphospho N-acetyl-glucosamine in the cytoplasm. UDP-N-acetylglucosamine:undecaprenylphosphate N-acetylglucosamine -1-phosphate transferase (EC 2.7.8.33), encoded by HJ74_RS19360.
- H2O + 30 UDP-N-acetyl-D-galactosamine(2-) + 30 UDPglucose ⇌ minor teichoic acid (acetylgalactosamine glucose phosphate, n=30) + 30 UDP + 30 UMP in the cytoplasm. Minor teichoic acid synthesis (n=30), no gene assigned.
- UDP-N-acetylmuramoyl-L-alanyl-gamma-D-glutamyl-L-lysyl-D-alanyl-D-alanine + Undecaprenyl phosphate → Undecaprenyl-diphospho-N-acetylmuramoyl-L-alanyl-gamma-D-glutamyl-L-lysyl-D-alanyl-D-alanine + UMP in the cytoplasm. phospho-N-acetylmuramoyl-pentapeptide-transferase (gamma-glutamate) (EC 2.7.8.13), encoded by HJ74_RS16580.
- Undecaprenyl-diphospho-N-acetylmuramoyl-L-alanyl-gamma-D-glutamyl-L-lysyl-D-alanyl-D-alanine + UDP-N-acetyl-alpha-D-glucosamine(2-) → H+ + Undecaprenyl-diphospho-N-acetylmuramoyl-(N-acetylglucosamine)-L-alanyl-gamma-D-glutamyl-L-lysyl-D-alanyl-D-alanine + UDP in the cytoplasm. UDP-N-acetylglucosamine-N-acetylmuramyl-(pentapeptide)pyrophosphoryl-undecaprenol N-acetylglucosamine transferase (EC 2.4.1.227), encoded by HJ74_RS16565.
- ATP + Ammonium + Undecaprenyl-diphospho-N-acetylmuramoyl-(N-acetylglucosamine)-L-alanyl-gamma-D-glutamyl-L-lysyl-D-alanyl-D-alanine → ADP + H+ + phosphate + Undecaprenyl-diphospho-N-acetylmuramoyl-(N-acetylglucosamine)-L-alanyl-D-isoglutaminyl-L-lysyl-D-alanyl-D-alanine in the cytoplasm. glutamine synthetase (uaaGgla) (EC 6.3.1.2), encoded by HJ74_RS16975 or HJ74_RS16910.
- Undecaprenyl phosphate + UDP-N-acetylmuramoyl-L-alanyl-D-glutamyl-meso-2,6-diaminopimeloyl-D-alanyl-D-alanine → Undecaprenyl-diphospho-N-acetylmuramoyl-L-alanyl-D-glutamyl-meso-2,6-diaminopimeloyl-D-alanyl-D-alanine + UMP in the cytoplasm. phospho-N-acetylmuramoyl-pentapeptide-transferase (meso-2,6-diaminopimelate) (EC 2.7.8.13), encoded by HJ74_RS16580.
- UDP-N-acetyl-alpha-D-glucosamine(2-) + Undecaprenyl-diphospho-N-acetylmuramoyl-L-alanyl-D-glutamyl-meso-2,6-diaminopimeloyl-D-alanyl-D-alanine → H+ + Undecaprenyl-diphospho-N-acetylmuramoyl-(N-acetylglucosamine)-L-ala-D-glu-meso-2,6-diaminopimeloyl-D-ala-D-ala + UDP in the cytoplasm. UDP-N-acetylglucosamine-N-acetylmuramyl-(pentapeptide)pyrophosphoryl-undecaprenol N-acetylglucosamine transferase (EC 2.4.1.227), encoded by HJ74_RS16565.
- ATP + Ammonium + Undecaprenyl-diphospho-N-acetylmuramoyl-(N-acetylglucosamine)-L-ala-D-glu-meso-2,6-diaminopimeloyl-D-ala-D-ala → ADP + H+ + phosphate + Undecaprenyl-diphospho-N-acetylmuramoyl-(N-acetylglucosamine)-L-alanyl-D-glutaminyl-meso-2,6-diaminopimeloyl-D-alanyl-D-alanine in the cytoplasm. glutamine synthetase (uaagmda) (EC 6.3.1.2), encoded by HJ74_RS16910 or HJ74_RS16975.
- Peptidoglycan polymer (n-1 subunits) + H+ + Undecaprenyl-diphospho-N-acetylmuramoyl-(N-acetylglucosamine)-L-ala-D-glu-meso-2,6-diaminopimeloyl-D-ala-D-ala → Peptidoglycan polymer (n subunits) + CO2 + Undecaprenyl diphosphate in the cytoplasm. Peptidoglycan subunit synthesis, encoded by HJ74_RS00805 or HJ74_RS24300.
- H2O + Undecaprenyl diphosphate → H+ + phosphate + Undecaprenyl phosphate in the cytoplasm. undecaprenyl-diphosphatase (EC 3.6.1.27), encoded by HJ74_RS0126420 or HJ74_RS16145.
- Peptidoglycan polymer (n-1 subunits) + Prenol-45n teichoic acid-glucose substituted ⇌ glycerol teichoic acid (n=45), linked, glucose substituted + Undecaprenyl phosphate in the cytoplasm. Teichoic acid glucose substituted export, no gene assigned.
- Peptidoglycan polymer (n-1 subunits) + Prenol-45n teichoic acid ⇌ glycerol teichoic acid (n=45), linked, unsubstituted + Undecaprenyl phosphate in the cytoplasm. Teichoic acid unsubstituted export, no gene assigned.
- Prenol-45n teichoic acid + 45 UDPglucose ⇌ 45 H+ + Prenol-45n teichoic acid-glucose substituted + 45 UDP in the cytoplasm. Polyglycerol-phosphate alpha-glucosyltransferase, encoded by HJ74_RS16715.
- Ethanolamine → Acetaldehyde + Ammonium in the cytoplasm. Ethanolamine ammonia-lyase (EC 4.3.1.7), encoded by HJ74_RS06045 or HJ74_RS11695 or HJ74_RS06050 or HJ74_RS11700.
- Acetyl-CoA + D-Glucosamine 1-phosphate → N-Acetyl-D-glucosamine 1-phosphate + CoA + H+ in the cytoplasm. glucosamine-1-phosphate N-acetyltransferase (EC 2.3.1.157), encoded by 1001718.3.974_5_4.peg.
- ATP + Ammonium + Undecaprenyl-diphospho-N-acetylmuramoyl-(N-acetylglucosamine)-L-alanyl-D-glutamyl-L-lysyl-D-alanyl-D-alanine → ADP + H+ + phosphate + Undecaprenyl-diphospho-N-acetylmuramoyl-(N-acetylglucosamine)-L-alanyl-D-glutaminyl-L-lysyl-D-alanyl-D-alanine in the cytoplasm. glutamine synthetase (uaaAgld) (EC 6.3.1.2), encoded by HJ74_RS16975 or HJ74_RS16910.
- 1,2-Diisoheptadecanoyl-sn-glycerol + UDPglucose ⇌ H+ + Monoglucosyl-1,2 diisoheptadecanoylglycerol + UDP in the cytoplasm. isoheptadecanoyl-UDP-glucosyltransferase (monoglucosyl), no gene assigned.
- Monoglucosyl-1,2 diisoheptadecanoylglycerol + UDPglucose ⇌ Diglucosyl-1,2 diisoheptadecanoylglycerol + H+ + UDP in the cytoplasm. isoheptadecanoyl-UDP-glucosyltransferase (diglucosyl), no gene assigned.
- 24 CDPglycerol + Diglucosyl-1,2 diisoheptadecanoylglycerol ⇌ 24 CMP + 24 H+ + Isoheptadecanoyllipoteichoic acid (n=24), linked, unsubstituted in the cytoplasm. isoheptadecanoyl-lipoteichoic acid synthesis (n=24), linked, unsubstituted (EC 2.7.8.12), no gene assigned.
- Isoheptadecanoyllipoteichoic acid (n=24), linked, unsubstituted + 24 UDPglucose ⇌ 24 H+ + Isoheptadecanoyllipoteichoic acid (n=24), linked, glucose substituted + 24 UDP in the cytoplasm. Isoheptadecanoyl-lipoteichoic acid synthesis n=24 linked glucose substituted, encoded by HJ74_RS16715.
- 24 D-alanine + 24 ATP + Isoheptadecanoyllipoteichoic acid (n=24), linked, unsubstituted → 24 AMP + 24 H2O + Isoheptadecanoyllipoteichoic acid (n=24), linked, D-alanine substituted + 24 Diphosphate in the cytoplasm. Isoheptadecanoyl-lipoteichoic acid synthesis n=24 unlinked D-alanine substituted, no gene assigned.
- Isoheptadecanoyllipoteichoic acid (n=24), linked, unsubstituted + 24 UDP-N-acetyl-alpha-D-glucosamine(2-) ⇌ 24 H+ + Isoheptadecanoyllipoteichoic acid (n=24), linked, N-acetyl-D-glucosamine + 24 UDP in the cytoplasm. isoheptadecanoyl-lipoteichoic acid synthesis (n=24), linked, N-acetylglucosamine substituted (EC 2.7.8.-), encoded by HJ74_RS19360.
- D-Glucosamine 1-phosphate ⇌ D-Glucosamine 6-phosphate in the cytoplasm. phosphoglucosamine mutase (EC 5.4.2.10), encoded by 1001718.3.3999_3.peg.
- 1,2-Diacyl-sn-glycerol (dioctadecanoyl, n-C18:0) + UDPglucose → H+ + Monoglucosyl-1,2 distearoylglycerol + UDP in the cytoplasm. Stearoyl-UDP-glucosyltransferase monoglucosyl, no gene assigned.
- Monoglucosyl-1,2 distearoylglycerol + UDPglucose → Diglucosyl-1,2 distearoylglycerol + H+ + UDP in the cytoplasm. Stearoyl-UDP-glucosyltransferase diglucosyl, no gene assigned.
- 24 CDPglycerol + Diglucosyl-1,2 distearoylglycerol ⇌ 24 CMP + 24 H+ + Stearoyllipoteichoic acid (n=24), linked, unsubstituted in the cytoplasm. stearoyl-lipoteichoic acid synthesis (n=24), linked, unsubstituted (EC 2.7.8.12), no gene assigned.
- Stearoyllipoteichoic acid (n=24), linked, unsubstituted + 24 UDPglucose ⇌ 24 H+ + Stearoyllipoteichoic acid (n=24), linked, glucose substituted + 24 UDP in the cytoplasm. Stearoyl-lipoteichoic acsd synthesis n=24 linked glucose substituted, encoded by HJ74_RS16715.
- 24 D-alanine + 24 ATP + Stearoyllipoteichoic acid (n=24), linked, unsubstituted → 24 AMP + 24 H2O + 24 Diphosphate + Stearoyllipoteichoic acid (n=24), linked, D-alanine substituted in the cytoplasm. Stearoyl-lipoteichoic acid synthesis n=24 unlinked D-alanine substituted, no gene assigned.
- Stearoyllipoteichoic acid (n=24), linked, unsubstituted + 24 UDP-N-acetyl-alpha-D-glucosamine(2-) ⇌ 24 H+ + Stearoyllipoteichoic acid (n=24), linked, N-acetyl-D-glucosamine + 24 UDP in the cytoplasm. stearoyl-lipoteichoic acid synthesis (n=24), linked, N-acetylglucosamine substituted (EC 2.7.8.-), encoded by HJ74_RS19360.
- dTDP-4-dehydro-6-deoxy-alpha-D-glucose(2-) → dTDP-4-dehydro-6-deoxy-L-mannose(2-) in the cytoplasm. DTDP-4-Dehydrorhamnose 3, 5-Epimerase (EC 5.1.3.13), encoded by HJ74_RS06630.
- 24 CDPglycerol + Diglucosyl-1,2 dianteisoheptadecanoylglycerol ⇌ Anteisoheptadecanoyllipoteichoic acid (n=24), linked, unsubstituted + 24 CMP + 24 H+ in the cytoplasm. anteisoheptadecanoyl-lipoteichoic acid synthesis (n=24), linked, unsubstituted (EC 2.7.8.12), no gene assigned.
- Anteisoheptadecanoyllipoteichoic acid (n=24), linked, unsubstituted + 24 UDPglucose ⇌ Anteisoheptadecanoyllipoteichoic acid (n=24), linked, glucose substituted + 24 H+ + 24 UDP in the cytoplasm. Anteisoheptadecanoyl-lipoteichoic acid synthesis n=24 linked glucose substituted, encoded by HJ74_RS16715.
- Anteisoheptadecanoyllipoteichoic acid (n=24), linked, unsubstituted + 24 D-alanine + 24 ATP → Anteisoheptadecanoyllipoteichoic acid (n=24), linked, D-alanine substituted + 24 AMP + 24 H2O + 24 Diphosphate in the cytoplasm. Anteisoheptadecanoyl-lipoteichoic acid synthesis n=24 unlinked D-alanine substituted, no gene assigned.
- Anteisoheptadecanoyllipoteichoic acid (n=24), linked, unsubstituted + 24 UDP-N-acetyl-alpha-D-glucosamine(2-) ⇌ Anteisoheptadecanoyllipoteichoic acid (n=24), linked, N-acetyl-D-glucosamine + 24 H+ + 24 UDP in the cytoplasm. anteisoheptadecanoyl-lipoteichoic acid synthesis (n=24), linked, N-acetylglucosamine substituted (EC 2.7.8.-), encoded by HJ74_RS19360.
- Myristoyllipoteichoic acid (n=24), linked, unsubstituted + 24 UDPglucose ⇌ 24 H+ + Myristoyllipoteichoic acid (n=24), linked, glucose substituted + 24 UDP in the cytoplasm. Myristoyl-lipoteichoic acid synthesis n=24 linked glucose substituted, encoded by HJ74_RS16715.
- Palmitoyllipoteichoic acid (n=24), linked, unsubstituted + 24 UDPglucose ⇌ 24 H+ + Palmitoyllipoteichoic acid (n=24), linked, glucose substituted + 24 UDP in the cytoplasm. Palmitoyl-lipoteichoic acid synthesis n=24 linked glucose substituted, encoded by HJ74_RS16715.
- Anteisopentadecanoyllipoteichoic acid (n=24), linked, unsubstituted + 24 UDPglucose ⇌ Anteisopentadecanoyllipoteichoic acid (n=24), linked, glucose substituted + 24 H+ + 24 UDP in the cytoplasm. Anteisopentadecanoyl-lipoteichoic acid synthesis n=24 linked glucose substituted, encoded by HJ74_RS16715.
- Isotetradecanoyllipoteichoic acid (n=24), linked, unsubstituted + 24 UDPglucose ⇌ 24 H+ + Isotetradecanoyllipoteichoic acid (n=24), linked, glucose substituted + 24 UDP in the cytoplasm. Isotetradecanoyl-lipoteichoic acid synthesis n=24 linked glucose substituted, encoded by HJ74_RS16715.
- Isopentadecanoyllipoteichoic acid (n=24), linked, unsubstituted + 24 UDPglucose ⇌ 24 H+ + Isopentadecanoyllipoteichoic acid (n=24), linked, glucose substituted + 24 UDP in the cytoplasm. Isopentadecanoyl-lipoteichoic acid synthesis n=24 linked glucose substituted, encoded by HJ74_RS16715.
- Isohexadecanoyllipoteichoic acid (n=24), linked, unsubstituted + 24 UDPglucose ⇌ 24 H+ + Isohexadecanoyllipoteichoic acid (n=24), linked, glucose substituted + 24 UDP in the cytoplasm. Isohexadecanoyl-lipoteichoic acid synthesis n=24 linked glucose substituted, encoded by HJ74_RS16715.
- Myristoyllipoteichoic acid (n=24), linked, unsubstituted + 24 UDP-N-acetyl-alpha-D-glucosamine(2-) ⇌ 24 H+ + Myristoyllipoteichoic acid (n=24), linked, N-acetyl-D-glucosamine + 24 UDP in the cytoplasm. myristoyl-lipoteichoic acid synthesis (n=24), linked, N-acetylglucosamine substituted (EC 2.7.8.-), encoded by HJ74_RS19360.
- Palmitoyllipoteichoic acid (n=24), linked, unsubstituted + 24 UDP-N-acetyl-alpha-D-glucosamine(2-) ⇌ 24 H+ + Palmitoyllipoteichoic acid (n=24), linked, N-acetyl-D-glucosamine + 24 UDP in the cytoplasm. palmitoyl-lipoteichoic acid synthesis (n=24), linked, N-acetylglucosamine substituted (EC 2.7.8.-), encoded by HJ74_RS19360.
- Anteisopentadecanoyllipoteichoic acid (n=24), linked, unsubstituted + 24 UDP-N-acetyl-alpha-D-glucosamine(2-) ⇌ Anteisopentadecanoyllipoteichoic acid (n=24), linked, N-acetyl-D-glucosamine + 24 H+ + 24 UDP in the cytoplasm. anteisopentadecanoyl-lipoteichoic acid synthesis (n=24), linked, N-acetylglucosamine substituted (EC 2.7.8.-), encoded by HJ74_RS19360.
- Isotetradecanoyllipoteichoic acid (n=24), linked, unsubstituted + 24 UDP-N-acetyl-alpha-D-glucosamine(2-) ⇌ 24 H+ + Isotetradecanoyllipoteichoic acid (n=24), linked, N-acetyl-D-glucosamine + 24 UDP in the cytoplasm. isotetradecanoyl-lipoteichoic acid synthesis (n=24), linked, N-acetylglucosamine substituted (EC 2.7.8.-), encoded by HJ74_RS19360.
- Isopentadecanoyllipoteichoic acid (n=24), linked, unsubstituted + 24 UDP-N-acetyl-alpha-D-glucosamine(2-) ⇌ 24 H+ + Isopentadecanoyllipoteichoic acid (n=24), linked, N-acetyl-D-glucosamine + 24 UDP in the cytoplasm. isopentadecanoyl-lipoteichoic acid synthesis (n=24), linked, N-acetylglucosamine substituted (EC 2.7.8.-), encoded by HJ74_RS19360.
- Isohexadecanoyllipoteichoic acid (n=24), linked, unsubstituted + 24 UDP-N-acetyl-alpha-D-glucosamine(2-) ⇌ 24 H+ + Isohexadecanoyllipoteichoic acid (n=24), linked, N-acetyl-D-glucosamine + 24 UDP in the cytoplasm. isohexadecanoyl-lipoteichoic acid synthesis (n=24), linked, N-acetylglucosamine substituted (EC 2.7.8.-), encoded by HJ74_RS19360.
- H+ + NADPH + UDP-N-acetyl-3-O-(1-carboxyvinyl)-D-glucosamine → NADP+ + UDP-N-acetylmuramate in the cytoplasm. UDP-N-acetylenolpyruvoylglucosamine reductase (EC 1.1.1.158), encoded by HJ74_RS27595.
- L-alanine + ATP + UDP-N-acetylmuramate → ADP + H+ + phosphate + UDP-N-acetylmuramoyl-L-alanine in the cytoplasm. UDP-N-acetylmuramoyl-L-alanine synthetase (EC 6.3.2.8), encoded by HJ74_RS16560.
- ATP + D-Glutamate + UDP-N-acetylmuramoyl-L-alanine → ADP + H+ + phosphate + UDP-N-acetylmuramoyl-L-alanyl-D-glutamate in the cytoplasm. UDP-N-acetylmuramoyl-L-alanyl-D-glutamate synthetase (EC 6.3.2.9), encoded by HJ74_RS16575.
- meso-2,6-Diaminoheptanedioate + ATP + UDP-N-acetylmuramoyl-L-alanyl-D-glutamate → ADP + H+ + phosphate + UDP-N-acetylmuramoyl-L-alanyl-D-gamma-glutamyl-meso-2,6-diaminopimelate in the cytoplasm. UDP-N-acetylmuramoyl-L-alanyl-D-glutamyl-meso-2,6-diaminopimelate synthetase (EC 6.3.2.13), encoded by HJ74_RS16590.
- D-Alanyl-D-alanine + ATP + UDP-N-acetylmuramoyl-L-alanyl-D-gamma-glutamyl-meso-2,6-diaminopimelate → ADP + H+ + phosphate + UDP-N-acetylmuramoyl-L-alanyl-D-glutamyl-meso-2,6-diaminopimeloyl-D-alanyl-D-alanine in the cytoplasm. UDP-N-acetylmuramoyl-L-alanyl-D-glutamyl-meso-2,6-diaminopimeloyl-D-alanyl-D-alanine synthetase (EC 6.3.2.15), no gene assigned.
- Farnesyl diphosphate + 8 Isopentenyl diphosphate → 8 Diphosphate + Undecaprenyl diphosphate in the cytoplasm. Undecaprenyl diphosphate synthase (EC 2.5.1.31), no gene assigned.
- 2-Octaprenyl-6-methoxy-1,4-benzoquinone + S-Adenosyl-L-methionine → 2-Octaprenyl-3-methyl-6-methoxy-1,4-benzoquinone + S-Adenosyl-L-homocysteine + H+ in the cytoplasm. URFGTT (EC 2.1.1.-), encoded by 1001718.3.4266_13.peg.